B_wexlerae (DriesClose/Validation-PaRMMoSaHN): TCA cycle I (prokaryotic)
Organism: an organism or community that the file does not name
24 reactions and 7 genes.

1. acetyl-CoA:oxaloacetate C-acetyltransferase (thioester-hydrolysing), EC 2.3.3.3, 2.3.3.16, 2.3.3.1, 4.1.3.7
   H2O + Acetyl-CoA + Oxaloacetate => H+ + CoA + Citrate  (cytosol)
   Genes: KMAKEL_18010

2. citrate hydroxymutase, EC 4.2.1.3, 4.2.1.4
   Citrate <=> Isocitrate  (cytosol)
   Genes: KMAKEL_11535

3. Isocitrate:NADP+ oxidoreductase (decarboxylating), EC 1.1.1.42
   NADP + Isocitrate => CO2 + 2-Oxoglutarate + NADPH  (cytosol)
   Genes: KMAKEL_16150

4. Isocitrate:NADP+ oxidoreductase (decarboxylating), EC 1.1.1.42
   NADP + Isocitrate <=> H+ + NADPH + Oxalosuccinate  (cytosol)
   Genes: KMAKEL_16150

5. oxalosuccinate carboxy-lyase (2-oxoglutarate-forming), EC 1.1.1.42
   H+ + Oxalosuccinate => CO2 + 2-Oxoglutarate  (cytosol)
   Genes: KMAKEL_16150

6. Isocitrate:NADP+ oxidoreductase, EC 1.1.1.42
   NADP + D-threo-Isocitric acid <=> H+ + NADPH + Oxalosuccinate  (cytosol)
   Genes: KMAKEL_16150

7. Isocitrate:NADP+ oxidoreductase, EC 1.1.1.42
   NADP + D-erythro-Isocitric acid <=> H+ + NADPH + Oxalosuccinate  (cytosol)
   Genes: KMAKEL_16150

8. isocitrate hydro-lyase (cis-aconitate-forming), EC 4.2.1.3, 4.2.1.4
   Isocitrate <=> H2O + cis-Aconitate  (cytosol)
   Genes: KMAKEL_11535

9. citrate hydro-lyase (cis-aconitate-forming), EC 4.2.1.3, 4.2.1.4
   Citrate <=> H2O + cis-Aconitate  (cytosol)
   Genes: KMAKEL_11535

10. isocitrate hydro-lyase (cis-aconitate-forming), EC 4.2.1.3, 4.2.1.4
   D-threo-Isocitric acid <=> H2O + cis-Aconitate  (cytosol)
   Genes: KMAKEL_11535

11. isocitrate hydro-lyase (cis-aconitate-forming), EC 4.2.1.3, 4.2.1.4
   D-erythro-Isocitric acid <=> H2O + cis-Aconitate  (cytosol)
   Genes: KMAKEL_11535

12. citrate hydroxymutase, EC 4.2.1.3, 4.2.1.4
   Citrate <=> D-threo-Isocitric acid  (cytosol)
   Genes: KMAKEL_11535

13. Isocitrate:NADP+ oxidoreductase (decarboxylating), EC 1.1.1.42
   NADP + D-threo-Isocitric acid => CO2 + 2-Oxoglutarate + NADPH  (cytosol)
   Genes: KMAKEL_16150

14. citrate hydroxymutase, EC 4.2.1.3, 4.2.1.4
   Citrate <=> D-erythro-Isocitric acid  (cytosol)
   Genes: KMAKEL_11535

15. Isocitrate:NADP+ oxidoreductase (decarboxylating), EC 1.1.1.42
   NADP + D-erythro-Isocitric acid => CO2 + 2-Oxoglutarate + NADPH  (cytosol)
   Genes: KMAKEL_16150

16. (S)-malate hydro-lyase (fumarate-forming), EC 4.2.1.2
   L-Malate <=> H2O + Fumarate  (cytosol)
   Genes: KMAKEL_05965

17. fumarate reductase, EC 1.3.5.1
   Fumarate + Menaquinol 8 => Succinate + Menaquinone 8  (cytosol)
   Genes: (KMAKEL_05360 or KMAKEL_16890) and KMAKEL_10790

18. Succinate:CoA ligase (ADP-forming), EC 6.2.1.5
   ATP + CoA + Succinate <=> Phosphate + ADP + Succinyl-CoA  (cytosol)

19. fumarate reductase complex (i.e. FRD, involved in anaerobic respiration, repressed in aerobic respiration), EC 1.3.5.1
   Succinate + Ubiquinone-8 => Fumarate + Ubiquinol-8  (cytosol)
   Genes: KMAKEL_05360 or KMAKEL_16890

20. fumarate reductase, EC 1.3.5.1
   Fumarate + 2-Demethylmenaquinol 8 => Succinate + 2-Demethylmenaquinone 8  (cytosol)
   Genes: (KMAKEL_05360 or KMAKEL_16890) and KMAKEL_10790

21. Succinic dehydrogenase, EC 1.3.5.1
   Succinate + Ubiquinone-6 => Fumarate + Ubiquinol-6  (cytosol)
   Genes: KMAKEL_05360 or KMAKEL_16890

22. succinate dehydrogenase (menaquinol 7:0 proton), EC 1.3.5.1
   Fumarate [cytosol] + mql7 [extracellular space] <=> Succinate [cytosol] + Menaquinone 7 [extracellular space]
   Genes: (KMAKEL_05360 or KMAKEL_16890) and KMAKEL_10790

23. succinate dehydrogenase (methylmenaquinol 7: 0proton), EC 1.3.5.1
   Fumarate [cytosol] + methymenaquinol 7 [extracellular space] => Succinate [cytosol] + methylmenaquinone 7 [extracellular space]
   Genes: (KMAKEL_05360 or KMAKEL_16890) and KMAKEL_10790

24. Itaconate:CoA ligase (ADP-forming), EC 6.2.1.5
   H+ + ATP + CoA + Itaconate <=> Phosphate + ADP + Itaconyl-CoA  (cytosol)